Cardiolipin Biosynthesis CL(a-15:0/18:0/i-22:0/24:0) (SMP0697402)

Organism: Rattus norvegicus
Category: Metabolite Pathway / Metabolic
Propagated by homology from SMP0239870

Description
Cardiolipin (CL) is an important component of the inner mitochondrial membrane where it constitutes about 20% of the total lipid composition. It is essential for the optimal function of numerous enzymes that are involved in mitochondrial energy metabolism (Wikipedia). Cardiolipin biosynthesis occurs mainly in the mitochondria, but there also exists an alternative synthesis route for CDP-diacylglycerol that takes place in the endoplasmic reticulum. This second route may supplement this pathway. All membrane-localized enzymes are coloured dark green in the image. First, dihydroxyacetone phosphate (or glycerone phosphate) from glycolysis is used by the cytosolic enzyme glycerol-3-phosphate dehydrogenase [NAD(+)] to synthesize sn-glycerol 3-phosphate. Second, the mitochondrial outer membrane enzyme glycerol-3-phosphate acyltransferase esterifies an acyl-group to the sn-1 position of sn-glycerol 3-phosphate to form 1-acyl-sn-glycerol 3-phosphate (lysophosphatidic acid or LPA). Third, the enzyme 1-acyl-sn-glycerol-3-phosphate acyltransferase converts LPA into phosphatidic acid (PA or 1,2-diacyl-sn-glycerol 3-phosphate) by esterifying an acyl-group to the sn-2 position of the glycerol backbone. PA is then transferred to the inner mitochondrial membrane to continue cardiolipin synthesis. Fourth, magnesium-dependent phosphatidate cytidylyltransferase catalyzes the conversion of PA into CDP-diacylglycerol. Fifth, CDP-diacylglycerol--glycerol-3-phosphate 3-phosphatidyltransferase synthesizes phosphatidylglycerophosphate (PGP). Sixth, phosphatidylglycerophosphatase and protein-tyrosine phosphatase dephosphorylates PGP to form phosphatidylglycerol (PG). Last, cardiolipin synthase catalyzes the synthesis of cardiolipin by transferring a phosphatidyl group from a second CDP-diacylglycerol to PG. It requires a divalent metal cation cofactor.

References
PMID 15057822, PMID 22673903, PMID 15489334, PMID 15632090